A KEGG organism pathway
Organism: Methylophaga pinxianii (Prokaryotes > Bacteria > other Gammaproteobacteria > Methylophaga) (part 2 of 6)
Projected from a reference pathway through KEGG orthologs, so not all of it need apply to this organism.

## Reaction sequence 9
(5) Enoylglutaryl-[acp] methyl ester <=> Glutaryl-[acp] methyl ester. Enoylglutaryl-[acp] methyl ester + NADPH + H+ <=> Glutaryl-[acp] methyl ester + NADP+ (R10118, EC 1.3.1.10). Catalysed by enoyl-[acyl-carrier protein] reductase I: LGT42_007375.
(6) Glutaryl-[acp] methyl ester <=> 3-Ketopimeloyl-[acp] methyl ester. Glutaryl-[acp] methyl ester + Malonyl-[acyl-carrier protein] <=> 3-Ketopimeloyl-[acp] methyl ester + CO2 + Acyl-carrier protein (R10119, EC 2.3.1.179, 2.3.1.41). Catalysed by 3-oxoacyl-[acyl-carrier-protein] synthase I: fabB; 3-oxoacyl-[acyl-carrier-protein] synthase II: fabF.
(7) 3-Ketopimeloyl-[acp] methyl ester <=> 3-Hydroxypimeloyl-[acp] methyl ester. 3-Ketopimeloyl-[acp] methyl ester + NADPH + H+ <=> 3-Hydroxypimeloyl-[acp] methyl ester + NADP+ (R10120, EC 1.1.1.100). Catalysed by 3-oxoacyl-[acyl-carrier protein] reductase: fabG.
(8) 3-Hydroxypimeloyl-[acp] methyl ester <=> Enoylpimeloyl-[acp] methyl ester. 3-Hydroxypimeloyl-[acp] methyl ester <=> Enoylpimeloyl-[acp] methyl ester + H2O (R10121, EC 4.2.1.59). Catalysed by 3-hydroxyacyl-[acyl-carrier-protein] dehydratase: fabZ.
(9) Enoylpimeloyl-[acp] methyl ester <=> Pimeloyl-[acyl-carrier protein] methyl ester. Enoylpimeloyl-[acp] methyl ester + NADPH + H+ <=> Pimeloyl-[acyl-carrier protein] methyl ester + NADP+ (R10122, EC 1.3.1.10). Catalysed by enoyl-[acyl-carrier protein] reductase I: LGT42_007375.
(10) Pimeloyl-[acyl-carrier protein] methyl ester <=> Pimeloyl-[acyl-carrier protein]. Pimeloyl-[acyl-carrier protein] methyl ester + H2O <=> Pimeloyl-[acyl-carrier protein] + Methanol (R09725, EC 3.1.1.85). Catalysed by pimeloyl-[acyl-carrier protein] methyl ester esterase: bioH (LGT42_004940).

## Reaction sequence 10
(1) ADP <=> dADP. dADP + Thioredoxin disulfide + H2O <=> Thioredoxin + ADP (R02017, EC 1.17.4.1). Catalysed by ribonucleoside-diphosphate reductase alpha chain: LGT42_009220; ribonucleoside-diphosphate reductase beta chain: LGT42_009225.
(2) dADP <=> dATP. ATP + dADP <=> ADP + dATP (R01137, EC 2.7.4.6). Catalysed by nucleoside-diphosphate kinase: ndk (LGT42_006840).
(3) New starting compound: GDP <=> dGDP. dGDP + Thioredoxin disulfide + H2O <=> GDP + Thioredoxin (R02019, EC 1.17.4.1). Catalysed by ribonucleoside-diphosphate reductase alpha chain: LGT42_009220; ribonucleoside-diphosphate reductase beta chain: LGT42_009225.
(4) dGDP <=> dGTP. ATP + dGDP <=> ADP + dGTP (R01857, EC 2.7.4.6). Catalysed by nucleoside-diphosphate kinase: ndk.
(5) New starting compound: CDP <=> dCDP. dCDP + Thioredoxin disulfide + H2O <=> Thioredoxin + CDP (R02024, EC 1.17.4.1). Catalysed by ribonucleoside-diphosphate reductase alpha chain: LGT42_009220; ribonucleoside-diphosphate reductase beta chain: LGT42_009225.
(6) dCDP <=> dCTP. ATP + dCDP <=> ADP + dCTP (R02326, EC 2.7.4.6). Catalysed by nucleoside-diphosphate kinase: ndk.
(7) New starting compound: UDP <=> dUDP. dUDP + Thioredoxin disulfide + H2O <=> Thioredoxin + UDP (R02018, EC 1.17.4.1). Catalysed by ribonucleoside-diphosphate reductase alpha chain: LGT42_009220; ribonucleoside-diphosphate reductase beta chain: LGT42_009225.
(8) dUDP <=> dUTP. ATP + dUDP <=> ADP + dUTP (R02331, EC 2.7.4.6). Catalysed by nucleoside-diphosphate kinase: ndk.

## Reaction sequence 11
(1) L-Glutamyl-tRNA(Glu) <=> (S)-4-Amino-5-oxopentanoate. Reaction R04109 (hemA), as in step 2 of reaction sequence 5.
(2) (S)-4-Amino-5-oxopentanoate <=> 5-Aminolevulinate. Reaction R02272 (hemL), as in step 3 of reaction sequence 5.
(3) 5-Aminolevulinate <=> Porphobilinogen. Reaction R00036 (hemB), as in step 4 of reaction sequence 5.
(4) Porphobilinogen <=> Hydroxymethylbilane. Reaction R00084 (hemC), as in step 5 of reaction sequence 5.
(5) Hydroxymethylbilane <=> Uroporphyrinogen III. Reaction R03165 (LGT42_002025), as in step 6 of reaction sequence 5.
(6) Uroporphyrinogen III <=> Precorrin 2. 2 S-Adenosyl-L-methionine + Uroporphyrinogen III <=> 2 S-Adenosyl-L-homocysteine + Precorrin 2 (R03194, EC 2.1.1.107). Catalysed by uroporphyrin-III C-methyltransferase / precorrin-2 dehydrogenase / sirohydrochlorin ferrochelatase: cysG (LGT42_010485); uroporphyrin-III C-methyltransferase: LGT42_002030.
(7) Precorrin 2 <=> Sirohydrochlorin. Precorrin 2 + NAD+ <=> Sirohydrochlorin + NADH + H+ (R03947, EC 1.3.1.76). Catalysed by uroporphyrin-III C-methyltransferase / precorrin-2 dehydrogenase / sirohydrochlorin ferrochelatase: cysG.
(8) Sirohydrochlorin <=> Siroheme. Siroheme + 2 H+ <=> Fe2+ + Sirohydrochlorin (R02864, EC 4.99.1.4). Catalysed by uroporphyrin-III C-methyltransferase / precorrin-2 dehydrogenase / sirohydrochlorin ferrochelatase: cysG.

## Reaction sequence 12
(1) GTP <=> Formamidopyrimidine nucleoside triphosphate. GTP + H2O <=> Formamidopyrimidine nucleoside triphosphate (R00428, EC 3.5.4.16). Catalysed by GTP cyclohydrolase IB: folE2 (LGT42_012560).
(2) Formamidopyrimidine nucleoside triphosphate <=> 2,5-Diaminopyrimidine nucleoside triphosphate. Formamidopyrimidine nucleoside triphosphate + H2O <=> 2,5-Diaminopyrimidine nucleoside triphosphate + Formate (R05046, EC 3.5.4.16). Catalysed by GTP cyclohydrolase IB: folE2.
(3) 2,5-Diaminopyrimidine nucleoside triphosphate <=> 2,5-Diamino-6-(5'-triphosphoryl-3',4'-trihydroxy-2'-oxopentyl)-amino-4-oxopyrimidine (R05048, EC 3.5.4.16). Catalysed by GTP cyclohydrolase IB: folE2.
(4) 2,5-Diamino-6-(5'-triphosphoryl-3',4'-trihydroxy-2'-oxopentyl)-amino-4-oxopyrimidine <=> 7,8-Dihydroneopterin 3'-triphosphate. 7,8-Dihydroneopterin 3'-triphosphate + H2O <=> 2,5-Diamino-6-(5'-triphosphoryl-3',4'-trihydroxy-2'-oxopentyl)-amino-4-oxopyrimidine (R04639, EC 3.5.4.16). Catalysed by GTP cyclohydrolase IB: folE2.
(5) 7,8-Dihydroneopterin 3'-triphosphate <=> 6-Carboxy-5,6,7,8-tetrahydropterin. 7,8-Dihydroneopterin 3'-triphosphate + H2O <=> 6-Carboxy-5,6,7,8-tetrahydropterin + Acetaldehyde + Triphosphate (R09959, EC 4.1.2.50). Catalysed by 6-pyruvoyltetrahydropterin/6-carboxytetrahydropterin synthase: queD (LGT42_012555).
(6) 6-Carboxy-5,6,7,8-tetrahydropterin <=> 7-Carboxy-7-carbaguanine. 6-Carboxy-5,6,7,8-tetrahydropterin <=> 7-Carboxy-7-carbaguanine + Ammonia (R10002, EC 4.3.99.3). Catalysed by 7-carboxy-7-deazaguanine synthase: queE (LGT42_003065).
(7) 7-Carboxy-7-carbaguanine <=> 7-Cyano-7-carbaguanine. 2 ATP + Ammonia + 7-Carboxy-7-carbaguanine <=> 2 AMP + 2 Diphosphate + 7-Cyano-7-carbaguanine (R09978, EC 6.3.4.20). Catalysed by 7-cyano-7-deazaguanine synthase: queC (LGT42_003070), queC (LGT42_010695).
(8) 7-Cyano-7-carbaguanine <=> 7-Aminomethyl-7-carbaguanine. 7-Aminomethyl-7-carbaguanine + 2 NADP+ <=> 7-Cyano-7-carbaguanine + 2 NADPH + 2 H+ (R07605, EC 1.7.1.13). Catalysed by 7-cyano-7-deazaguanine reductase: queF (LGT42_009015).

## Reaction sequence 13
(1) Phosphoenolpyruvate + D-Erythrose 4-phosphate <=> 2-Dehydro-3-deoxy-D-arabino-heptonate 7-phosphate. Phosphoenolpyruvate + D-Erythrose 4-phosphate + H2O <=> 2-Dehydro-3-deoxy-D-arabino-heptonate 7-phosphate + Orthophosphate (R01826, EC 2.5.1.54). Catalysed by 3-deoxy-7-phosphoheptulonate synthase: LGT42_006485.
(2) 2-Dehydro-3-deoxy-D-arabino-heptonate 7-phosphate <=> 3-Dehydroquinate. 2-Dehydro-3-deoxy-D-arabino-heptonate 7-phosphate <=> 3-Dehydroquinate + Orthophosphate (R03083, EC 4.2.3.4). Catalysed by 3-dehydroquinate synthase: aroB (LGT42_002800).
(3) 3-Dehydroquinate <=> 3-Dehydroshikimate. 3-Dehydroquinate <=> 3-Dehydroshikimate + H2O (R03084, EC 4.2.1.10). Catalysed by 3-dehydroquinate dehydratase II: aroQ (LGT42_002195).
(4) 3-Dehydroshikimate <=> Shikimate. Shikimate + NADP+ <=> 3-Dehydroshikimate + NADPH + H+ (R02413, EC 1.1.1.25). Catalysed by shikimate dehydrogenase: aroE (LGT42_005490).
(5) Shikimate <=> Shikimate 3-phosphate. ATP + Shikimate <=> ADP + Shikimate 3-phosphate (R02412, EC 2.7.1.71). Catalysed by shikimate kinase: aroK (LGT42_002795).
(6) Shikimate 3-phosphate <=> 5-O-(1-Carboxyvinyl)-3-phosphoshikimate. Phosphoenolpyruvate + Shikimate 3-phosphate <=> Orthophosphate + 5-O-(1-Carboxyvinyl)-3-phosphoshikimate (R03460, EC 2.5.1.19). Catalysed by 3-phosphoshikimate 1-carboxyvinyltransferase: aroA (LGT42_011825).
(7) 5-O-(1-Carboxyvinyl)-3-phosphoshikimate <=> Chorismate. 5-O-(1-Carboxyvinyl)-3-phosphoshikimate <=> Chorismate + Orthophosphate (R01714, EC 4.2.3.5). Catalysed by chorismate synthase: aroC (LGT42_003175).

## Reaction sequence 14
(1) Oxaloacetate + Acetyl-CoA <=> Citrate. Citrate + CoA <=> Acetyl-CoA + H2O + Oxaloacetate (R00351, EC 2.3.3.5). Catalysed by 2-methylcitrate synthase: LGT42_005815.
(2) Citrate <=> Isocitrate. Citrate <=> cis-Aconitate + H2O (R01325, EC 4.2.1.3). Catalysed by aconitate hydratase 2 / 2-methylisocitrate dehydratase: acnB (LGT42_008290). Then: Isocitrate <=> cis-Aconitate + H2O (R01900, EC 4.2.1.3). Catalysed by aconitate hydratase 2 / 2-methylisocitrate dehydratase: acnB. Alternatively: Citrate <=> Isocitrate (R01324, EC 4.2.1.3). Catalysed by aconitate hydratase 2 / 2-methylisocitrate dehydratase: acnB.
(3) Isocitrate <=> 2-Oxoglutarate. Isocitrate + NADP+ <=> Oxalosuccinate + NADPH + H+ (R01899, EC 1.1.1.42). Catalysed by isocitrate dehydrogenase: icd (LGT42_008315). Then: Oxalosuccinate <=> 2-Oxoglutarate + CO2 (R00268, EC 1.1.1.42). Catalysed by isocitrate dehydrogenase: icd. Alternatively: Isocitrate + NADP+ <=> 2-Oxoglutarate + CO2 + NADPH + H+ (R00267, EC 1.1.1.42). Catalysed by isocitrate dehydrogenase: icd.

## Reaction sequence 15
(1) D-Fructose 6-phosphate <=> D-Glucosamine 6-phosphate. L-Glutamine + D-Fructose 6-phosphate <=> L-Glutamate + D-Glucosamine 6-phosphate (R00768, EC 2.6.1.16). Catalysed by glutamine---fructose-6-phosphate transaminase (isomerizing): glmS (LGT42_012875).
(2) D-Glucosamine 6-phosphate <=> alpha-D-Glucosamine 1-phosphate. alpha-D-Glucosamine 1-phosphate <=> D-Glucosamine 6-phosphate (R02060, EC 5.4.2.10). Catalysed by phosphoglucosamine mutase: glmM (LGT42_005535).
(3) alpha-D-Glucosamine 1-phosphate <=> N-Acetyl-alpha-D-glucosamine 1-phosphate. Acetyl-CoA + alpha-D-Glucosamine 1-phosphate <=> CoA + N-Acetyl-alpha-D-glucosamine 1-phosphate (R05332, EC 2.3.1.157). Catalysed by bifunctional UDP-N-acetylglucosamine pyrophosphorylase / glucosamine-1-phosphate N-acetyltransferase: glmU (LGT42_001810).
(4) N-Acetyl-alpha-D-glucosamine 1-phosphate <=> UDP-N-acetyl-alpha-D-glucosamine. UTP + N-Acetyl-alpha-D-glucosamine 1-phosphate <=> Diphosphate + UDP-N-acetyl-alpha-D-glucosamine (R00416, EC 2.7.7.23). Catalysed by bifunctional UDP-N-acetylglucosamine pyrophosphorylase / glucosamine-1-phosphate N-acetyltransferase: glmU.
(5) UDP-N-acetyl-alpha-D-glucosamine <=> UDP-N-acetyl-3-(1-carboxyvinyl)-D-glucosamine. Phosphoenolpyruvate + UDP-N-acetyl-alpha-D-glucosamine <=> UDP-N-acetyl-3-(1-carboxyvinyl)-D-glucosamine + Orthophosphate (R00660, EC 2.5.1.7). Catalysed by UDP-N-acetylglucosamine 1-carboxyvinyltransferase: murA (LGT42_003500).
(6) UDP-N-acetyl-3-(1-carboxyvinyl)-D-glucosamine <=> UDP-N-acetylmuramate. UDP-N-acetylmuramate + NAD+ <=> UDP-N-acetyl-3-(1-carboxyvinyl)-D-glucosamine + NADH + H+ (R03191, EC 1.3.1.98). Catalysed by UDP-N-acetylmuramate dehydrogenase: murB (LGT42_013185). Alternatively: UDP-N-acetylmuramate + NADP+ <=> UDP-N-acetyl-3-(1-carboxyvinyl)-D-glucosamine + NADPH + H+ (R03192, EC 1.3.1.98). Catalysed by UDP-N-acetylmuramate dehydrogenase: murB.

## Reaction sequence 16
(1) Chorismate <=> Anthranilate. Chorismate + Ammonia <=> Anthranilate + Pyruvate + H2O (R00985, EC 4.1.3.27). Catalysed by anthranilate synthase component I: trpE (LGT42_009850); anthranilate synthase component II: LGT42_009855. Alternatively: Chorismate + L-Glutamine <=> Anthranilate + Pyruvate + L-Glutamate (R00986, EC 4.1.3.27). Catalysed by anthranilate synthase component I: trpE; anthranilate synthase component II: LGT42_009855.
(2) Anthranilate <=> N-(5-Phospho-D-ribosyl)anthranilate. N-(5-Phospho-D-ribosyl)anthranilate + Diphosphate <=> Anthranilate + 5-Phospho-alpha-D-ribose 1-diphosphate (R01073, EC 2.4.2.18). Catalysed by anthranilate phosphoribosyltransferase: trpD (LGT42_009860).
(3) N-(5-Phospho-D-ribosyl)anthranilate <=> 1-(2-Carboxyphenylamino)-1-deoxy-D-ribulose 5-phosphate (R03509, EC 5.3.1.24). Catalysed by phosphoribosylanthranilate isomerase: LGT42_007420.
(4) 1-(2-Carboxyphenylamino)-1-deoxy-D-ribulose 5-phosphate <=> Indoleglycerol phosphate. 1-(2-Carboxyphenylamino)-1-deoxy-D-ribulose 5-phosphate <=> Indoleglycerol phosphate + CO2 + H2O (R03508, EC 4.1.1.48). Catalysed by indole-3-glycerol phosphate synthase: trpC (LGT42_009865).
(5) Indoleglycerol phosphate <=> L-Tryptophan. L-Serine + Indoleglycerol phosphate <=> L-Tryptophan + D-Glyceraldehyde 3-phosphate + H2O (R02722, EC 4.2.1.20). Catalysed by tryptophan synthase alpha chain: trpA (LGT42_007430); tryptophan synthase beta chain: trpB (LGT42_007425).

## Reaction sequence 17
(1) Glycerone phosphate <=> D-Glyceraldehyde 3-phosphate. D-Glyceraldehyde 3-phosphate <=> Glycerone phosphate (R01015, EC 5.3.1.1). Catalysed by triosephosphate isomerase (TIM): tpiA (LGT42_005540).
(2) D-Glyceraldehyde 3-phosphate <=> 3-Phospho-D-glyceroyl phosphate. D-Glyceraldehyde 3-phosphate + Orthophosphate + NAD+ <=> 3-Phospho-D-glyceroyl phosphate + NADH + H+ (R01061, EC 1.2.1.12). Catalysed by glyceraldehyde 3-phosphate dehydrogenase (phosphorylating): gap (LGT42_000315).
(3) 3-Phospho-D-glyceroyl phosphate <=> 3-Phospho-D-glycerate. ATP + 3-Phospho-D-glycerate <=> ADP + 3-Phospho-D-glyceroyl phosphate (R01512, EC 2.7.2.3). Catalysed by phosphoglycerate kinase: LGT42_000310.
(4) 3-Phospho-D-glycerate <=> 2-Phospho-D-glycerate. 2-Phospho-D-glycerate <=> 3-Phospho-D-glycerate (R01518, EC 5.4.2.12). Catalysed by 2,3-bisphosphoglycerate-independent phosphoglycerate mutase: gpmI (LGT42_001270).
(5) 2-Phospho-D-glycerate <=> Phosphoenolpyruvate. 2-Phospho-D-glycerate <=> Phosphoenolpyruvate + H2O (R00658, EC 4.2.1.11). Catalysed by enolase 1/2/3: eno (LGT42_010515).
(6) Phosphoenolpyruvate <=> Pyruvate. ATP + Pyruvate <=> ADP + Phosphoenolpyruvate (R00200, EC 2.7.1.40). Catalysed by pyruvate kinase: pyk (LGT42_000305).

## Reaction sequence 18
(1) L-Aspartate <=> 4-Phospho-L-aspartate. Reaction R00480 (LGT42_009915, LGT42_011070), as in step 1 of reaction sequence 7.
(2) 4-Phospho-L-aspartate <=> L-Aspartate 4-semialdehyde. Reaction R02291 (LGT42_007405), as in step 2 of reaction sequence 7.
(3) L-Aspartate 4-semialdehyde <=> L-Homoserine. L-Homoserine + NAD+ <=> L-Aspartate 4-semialdehyde + NADH + H+ (R01773, EC 1.1.1.3). Catalysed by homoserine dehydrogenase: LGT42_004785. Alternatively: L-Homoserine + NADP+ <=> L-Aspartate 4-semialdehyde + NADPH + H+ (R01775, EC 1.1.1.3). Catalysed by homoserine dehydrogenase: LGT42_004785.
(4) L-Homoserine <=> O-Phospho-L-homoserine. ATP + L-Homoserine <=> ADP + O-Phospho-L-homoserine (R01771, EC 2.7.1.39). Catalysed by homoserine kinase type II: LGT42_014370.
(5) O-Phospho-L-homoserine <=> L-Threonine. O-Phospho-L-homoserine + H2O <=> L-Threonine + Orthophosphate (R01466, EC 4.2.3.1). Catalysed by threonine synthase: thrC (LGT42_004790).

## Reaction sequence 19
(1) UDP <=> dUDP. Reaction R02018 (LGT42_009220, LGT42_009225), as in step 7 of reaction sequence 10.
(2) dUDP <=> dUTP. Reaction R02331 (ndk), as in step 8 of reaction sequence 10.
(3) dUTP <=> dUMP. dUTP + H2O <=> dUMP + Diphosphate (R02100, EC 3.6.1.23). Catalysed by dUTP diphosphatase: dut (LGT42_014150).
(4) dUMP <=> dTMP. dUMP + 5,10-Methylenetetrahydrofolate <=> Dihydrofolate + dTMP (R02101, EC 2.1.1.45). Catalysed by thymidylate synthase: LGT42_002545.
(5) dTMP <=> dTDP. ATP + dTMP <=> ADP + dTDP (R02094, EC 2.7.4.9). Catalysed by dTMP kinase: tmk (LGT42_008590).
(6) dTDP <=> dTTP. ATP + dTDP <=> ADP + dTTP (R02093, EC 2.7.4.6). Catalysed by nucleoside-diphosphate kinase: ndk.

## Reaction sequence 20
(1) L-Glutamate <=> N-Acetyl-L-glutamate. Acetyl-CoA + L-Glutamate <=> CoA + N-Acetyl-L-glutamate (R00259, EC 2.3.1.1). Catalysed by glutamate N-acetyltransferase / amino-acid N-acetyltransferase: argJ (LGT42_013140); amino-acid N-acetyltransferase: argA (LGT42_002925).
(2) N-Acetyl-L-glutamate <=> N-Acetyl-L-glutamate 5-phosphate. ATP + N-Acetyl-L-glutamate <=> ADP + N-Acetyl-L-glutamate 5-phosphate (R02649, EC 2.7.2.8). Catalysed by acetylglutamate kinase: argB (LGT42_014140).
(3) N-Acetyl-L-glutamate 5-phosphate <=> N-Acetyl-L-glutamate 5-semialdehyde. N-Acetyl-L-glutamate 5-semialdehyde + Orthophosphate + NADP+ <=> N-Acetyl-L-glutamate 5-phosphate + NADPH + H+ (R03443, EC 1.2.1.38). Catalysed by N-acetyl-gamma-glutamyl-phosphate reductase: argC (LGT42_002155).
(4) N-Acetyl-L-glutamate 5-semialdehyde <=> N-Acetylornithine. N-Acetylornithine + 2-Oxoglutarate <=> N-Acetyl-L-glutamate 5-semialdehyde + L-Glutamate (R02283, EC 2.6.1.11). Catalysed by acetylornithine/N-succinyldiaminopimelate aminotransferase: LGT42_008445.
(5) N-Acetylornithine <=> L-Ornithine. N-Acetylornithine + L-Glutamate <=> L-Ornithine + N-Acetyl-L-glutamate (R02282, EC 2.3.1.35). Catalysed by glutamate N-acetyltransferase / amino-acid N-acetyltransferase: argJ.

## Reaction sequence 21
(1) IMP <=> Xanthosine 5'-phosphate. IMP + NAD+ + H2O <=> Xanthosine 5'-phosphate + NADH + H+ (R01130, EC 1.1.1.205). Catalysed by IMP dehydrogenase: guaB (LGT42_003955).
(2) Xanthosine 5'-phosphate <=> GMP. ATP + Xanthosine 5'-phosphate + Ammonia <=> AMP + Diphosphate + GMP (R01230, EC 6.3.5.2). Catalysed by GMP synthase (glutamine-hydrolysing): guaA (LGT42_003950). Alternatively: ATP + Xanthosine 5'-phosphate + L-Glutamine + H2O <=> AMP + Diphosphate + GMP + L-Glutamate (R01231, EC 6.3.5.2). Catalysed by GMP synthase (glutamine-hydrolysing): guaA.
(3) GMP <=> GDP. ATP + GMP <=> ADP + GDP (R00332, EC 2.7.4.8). Catalysed by guanylate kinase: gmk (LGT42_004865).
(4) GDP <=> GTP. ATP + GDP <=> ADP + GTP (R00330, EC 2.7.4.6). Catalysed by nucleoside-diphosphate kinase: ndk.

## Reaction sequence 22
(1) UMP <=> UDP. ATP + UMP <=> ADP + UDP (R00158, EC 2.7.4.22). Catalysed by uridylate kinase: pyrH (LGT42_012760).
(2) UDP <=> UTP. ATP + UDP <=> ADP + UTP (R00156, EC 2.7.4.6). Catalysed by nucleoside-diphosphate kinase: ndk.
(3) UTP <=> CTP. ATP + UTP + Ammonia <=> ADP + Orthophosphate + CTP (R00571, EC 6.3.4.2). Catalysed by CTP synthase: LGT42_010525. Alternatively: ATP + UTP + L-Glutamine + H2O <=> ADP + Orthophosphate + CTP + L-Glutamate (R00573, EC 6.3.4.2). Catalysed by CTP synthase: LGT42_010525.
(4) CTP <=> CDP. ATP + CDP <=> ADP + CTP (R00570, EC 2.7.4.6). Catalysed by nucleoside-diphosphate kinase: ndk.

## Reaction sequence 23
(1) L-Aspartate <=> 4-Phospho-L-aspartate. Reaction R00480 (LGT42_009915, LGT42_011070), as in step 1 of reaction sequence 7.
(2) 4-Phospho-L-aspartate <=> L-Aspartate 4-semialdehyde. Reaction R02291 (LGT42_007405), as in step 2 of reaction sequence 7.
(3) L-Aspartate 4-semialdehyde <=> L-2,4-Diaminobutanoate. L-Glutamate + L-Aspartate 4-semialdehyde <=> 2-Oxoglutarate + L-2,4-Diaminobutanoate (R06977, EC 2.6.1.76). Catalysed by diaminobutyrate-2-oxoglutarate transaminase: ectB (LGT42_011080), LGT42_012480.
(4) L-2,4-Diaminobutanoate <=> N(gamma)-Acetyldiaminobutyrate. L-2,4-Diaminobutanoate + Acetyl-CoA <=> N(gamma)-Acetyldiaminobutyrate + CoA (R06978, EC 2.3.1.178). Catalysed by L-2,4-diaminobutyric acid acetyltransferase: ectA (LGT42_011085).
(5) N(gamma)-Acetyldiaminobutyrate <=> Ectoine. N(gamma)-Acetyldiaminobutyrate <=> H2O + Ectoine (R06979, EC 4.2.1.108). Catalysed by L-ectoine synthase: LGT42_011075.

## Reaction sequence 24
(1) L-Aspartate <=> Iminoaspartate. L-Aspartate + Oxygen <=> Iminoaspartate + Hydrogen peroxide (R00481, EC 1.4.3.16). Catalysed by L-aspartate oxidase: nadB (LGT42_011655).
(2) Iminoaspartate <=> Quinolinate. Quinolinate + 2 H2O + Orthophosphate <=> Iminoaspartate + Glycerone phosphate (R04292, EC 2.5.1.72). Catalysed by quinolinate synthase: nadA (LGT42_014455).
(3) Quinolinate <=> Nicotinate D-ribonucleotide. Nicotinate D-ribonucleotide + Diphosphate + CO2 <=> Quinolinate + 5-Phospho-alpha-D-ribose 1-diphosphate (R03348, EC 2.4.2.19). Catalysed by nicotinate-nucleotide pyrophosphorylase (carboxylating): nadC (LGT42_010475).
(4) Nicotinate D-ribonucleotide <=> Deamino-NAD+. ATP + Nicotinate D-ribonucleotide <=> Diphosphate + Deamino-NAD+ (R03005, EC 2.7.7.18). Catalysed by nicotinate-nucleotide adenylyltransferase: nadD (LGT42_012055).
(5) Deamino-NAD+ <=> NAD+. ATP + Deamino-NAD+ + L-Glutamine + H2O <=> AMP + Diphosphate + NAD+ + L-Glutamate (R00257, EC 6.3.5.1). Catalysed by NAD+ synthase (glutamine-hydrolysing): LGT42_011715.

## Reaction sequence 25
(1) Pantothenate <=> D-4'-Phosphopantothenate. ATP + Pantothenate <=> ADP + D-4'-Phosphopantothenate (R03018, EC 2.7.1.33). Catalysed by type III pantothenate kinase: LGT42_012170.
(2) D-4'-Phosphopantothenate <=> (R)-4'-Phosphopantothenoyl-L-cysteine. CTP + D-4'-Phosphopantothenate + L-Cysteine <=> CMP + Diphosphate + (R)-4'-Phosphopantothenoyl-L-cysteine (R04231, EC 6.3.2.5). Catalysed by phosphopantothenoylcysteine decarboxylase / phosphopantothenate---cysteine ligase: coaBC (LGT42_014155).
(3) (R)-4'-Phosphopantothenoyl-L-cysteine <=> Pantetheine 4'-phosphate. (R)-4'-Phosphopantothenoyl-L-cysteine <=> Pantetheine 4'-phosphate + CO2 (R03269, EC 4.1.1.36). Catalysed by phosphopantothenoylcysteine decarboxylase / phosphopantothenate---cysteine ligase: coaBC.
(4) Pantetheine 4'-phosphate <=> Dephospho-CoA. ATP + Pantetheine 4'-phosphate <=> Diphosphate + Dephospho-CoA (R03035, EC 2.7.7.3). Catalysed by pantetheine-phosphate adenylyltransferase: coaD (LGT42_012090).
(5) Dephospho-CoA <=> CoA. ATP + Dephospho-CoA <=> ADP + CoA (R00130, EC 2.7.1.24). Catalysed by dephospho-CoA kinase: coaE (LGT42_014430).

## Reaction sequence 26
(1) Pimeloyl-[acyl-carrier protein] <=> 8-Amino-7-oxononanoate. Pimeloyl-[acyl-carrier protein] + L-Alanine <=> 8-Amino-7-oxononanoate + Acyl-carrier protein + CO2 (R10124, EC 2.3.1.47). Catalysed by 8-amino-7-oxononanoate synthase: bioF (LGT42_004935).
(2) New starting compound: Pimeloyl-CoA <=> 8-Amino-7-oxononanoate. Pimeloyl-CoA + L-Alanine <=> 8-Amino-7-oxononanoate + CoA + CO2 (R03210, EC 2.3.1.47). Catalysed by 8-amino-7-oxononanoate synthase: bioF.
(3) 8-Amino-7-oxononanoate <=> 7,8-Diaminononanoate. S-Adenosyl-L-methionine + 8-Amino-7-oxononanoate <=> S-Adenosyl-4-methylthio-2-oxobutanoate + 7,8-Diaminononanoate (R03231, EC 2.6.1.62). Catalysed by adenosylmethionine---8-amino-7-oxononanoate aminotransferase: bioA (LGT42_010615).
(4) 7,8-Diaminononanoate <=> Dethiobiotin. ATP + 7,8-Diaminononanoate + CO2 <=> ADP + Orthophosphate + Dethiobiotin (R03182, EC 6.3.3.3). Catalysed by dethiobiotin synthetase: bioD (LGT42_004950).
(5) Dethiobiotin <=> Biotin. Dethiobiotin + Sulfur donor + 2 S-Adenosyl-L-methionine + 2 e- + 2 H+ <=> Biotin + 2 L-Methionine + 2 5'-Deoxyadenosine (R01078, EC 2.8.1.6). Catalysed by biotin synthase: bioB (LGT42_004930).

## Reaction sequence 27
(1) GTP <=> (8S)-3',8-Cyclo-7,8-dihydroguanosine 5'-triphosphate. GTP + S-Adenosyl-L-methionine + Reduced acceptor <=> (8S)-3',8-Cyclo-7,8-dihydroguanosine 5'-triphosphate + 5'-Deoxyadenosine + L-Methionine + Acceptor (R09394, EC 4.1.99.22). Catalysed by GTP 3',8-cyclase: moaA (LGT42_009115), moaA (LGT42_015550).
(2) (8S)-3',8-Cyclo-7,8-dihydroguanosine 5'-triphosphate <=> Precursor Z. (8S)-3',8-Cyclo-7,8-dihydroguanosine 5'-triphosphate + H2O <=> Precursor Z + Diphosphate (R11372, EC 4.6.1.17). Catalysed by cyclic pyranopterin monophosphate synthase: moaC (LGT42_004105).
(3) Precursor Z <=> Molybdopterin. Precursor Z + 2 Thiocarboxy-[sulfur-carrier protein] <=> Molybdopterin + 2 Sulfur-carrier protein (R09395, EC 2.8.1.12). Catalysed by molybdopterin synthase catalytic subunit: LGT42_004095.
(4) Molybdopterin <=> Adenylated molybdopterin. ATP + Molybdopterin <=> Diphosphate + Adenylated molybdopterin (R09726, EC 2.7.7.75). Catalysed by molybdopterin adenylyltransferase: moaB (LGT42_013385).
(5) Adenylated molybdopterin <=> Molybdoenzyme molybdenum cofactor. Adenylated molybdopterin + Molybdate <=> Molybdoenzyme molybdenum cofactor + AMP + H2O (R09735, EC 2.10.1.1). Catalysed by molybdopterin molybdotransferase: LGT42_012575.

## Reaction sequence 28
(1) IMP <=> N6-(1,2-Dicarboxyethyl)-AMP. GTP + IMP + L-Aspartate <=> GDP + Orthophosphate + N6-(1,2-Dicarboxyethyl)-AMP (R01135, EC 6.3.4.4). Catalysed by adenylosuccinate synthase: LGT42_007005.
(2) N6-(1,2-Dicarboxyethyl)-AMP <=> AMP. N6-(1,2-Dicarboxyethyl)-AMP <=> Fumarate + AMP (R01083, EC 4.3.2.2). Catalysed by adenylosuccinate lyase: purB.
(3) AMP <=> ADP. ATP + AMP <=> 2 ADP (R00127, EC 2.7.4.3). Catalysed by adenylate kinase: LGT42_005090.
(4) ADP <=> ATP. ATP + NDP <=> ADP + Nucleoside triphosphate (R00331, EC 2.7.4.6). Catalysed by nucleoside-diphosphate kinase: ndk.

## Reaction sequence 29
(1) D-Ribulose 5-phosphate <=> D-Arabinose 5-phosphate. D-Arabinose 5-phosphate <=> D-Ribulose 5-phosphate (R01530, EC 5.3.1.13). Catalysed by arabinose-5-phosphate isomerase: LGT42_003995.
(2) D-Arabinose 5-phosphate <=> 3-Deoxy-D-manno-octulosonate 8-phosphate. 3-Deoxy-D-manno-octulosonate 8-phosphate + Orthophosphate <=> Phosphoenolpyruvate + D-Arabinose 5-phosphate + H2O (R03254, EC 2.5.1.55). Catalysed by 2-dehydro-3-deoxyphosphooctonate aldolase (KDO 8-P synthase): kdsA (LGT42_010520).
(3) 3-Deoxy-D-manno-octulosonate 8-phosphate <=> 3-Deoxy-D-manno-octulosonate. 3-Deoxy-D-manno-octulosonate 8-phosphate + H2O <=> 3-Deoxy-D-manno-octulosonate + Orthophosphate (R03350, EC 3.1.3.45). Catalysed by 3-deoxy-D-manno-octulosonate 8-phosphate phosphatase (KDO 8-P phosphatase): kdsC (LGT42_003990).
(4) 3-Deoxy-D-manno-octulosonate <=> CMP-3-deoxy-D-manno-octulosonate. CTP + 3-Deoxy-D-manno-octulosonate <=> Diphosphate + CMP-3-deoxy-D-manno-octulosonate (R03351, EC 2.7.7.38). Catalysed by 3-deoxy-manno-octulosonate cytidylyltransferase (CMP-KDO synthetase): kdsB (LGT42_005130).

## Reaction sequence 30
(1) Tetrahydrofolate <=> 5,10-Methylenetetrahydrofolate. 5,10-Methylenetetrahydrofolate + Glycine + H2O <=> Tetrahydrofolate + L-Serine (R00945, EC 2.1.2.1). Catalysed by glycine hydroxymethyltransferase: LGT42_007015.
(2) 5,10-Methylenetetrahydrofolate <=> 5,10-Methenyltetrahydrofolate. 5,10-Methylenetetrahydrofolate + NADP+ <=> 5,10-Methenyltetrahydrofolate + NADPH (R01220, EC 1.5.1.5). Catalysed by methylenetetrahydrofolate/methylenetetrahydromethanopterin dehydrogenase (NADP+): LGT42_000030; methylenetetrahydrofolate dehydrogenase (NADP+) / methenyltetrahydrofolate cyclohydrolase: folD (LGT42_012935).
(3) 5,10-Methenyltetrahydrofolate <=> 10-Formyltetrahydrofolate. 5,10-Methenyltetrahydrofolate + H2O <=> 10-Formyltetrahydrofolate + H+ (R01655, EC 3.5.4.9). Catalysed by methylenetetrahydrofolate dehydrogenase (NADP+) / methenyltetrahydrofolate cyclohydrolase: folD.
(4) 10-Formyltetrahydrofolate <=> Tetrahydrofolate. Tetrahydrofolate + Formate + ATP <=> ADP + Orthophosphate + 10-Formyltetrahydrofolate (R00943, EC 6.3.4.3). Catalysed by formate--tetrahydrofolate ligase: LGT42_013845.

## Reaction sequence 31
(1) beta-D-Glucose 6-phosphate <=> D-Glucono-1,5-lactone 6-phosphate. Reaction R02736 (zwf), as in step 1 of reaction sequence 2.
(2) D-Glucono-1,5-lactone 6-phosphate <=> 6-Phospho-D-gluconate. Reaction R02035 (pgl), as in step 2 of reaction sequence 2.
(3) 6-Phospho-D-gluconate <=> 2-Dehydro-3-deoxy-6-phospho-D-gluconate. 6-Phospho-D-gluconate <=> 2-Dehydro-3-deoxy-6-phospho-D-gluconate + H2O (R02036, EC 4.2.1.12). Catalysed by phosphogluconate dehydratase: edd (LGT42_007465).
(4) 2-Dehydro-3-deoxy-6-phospho-D-gluconate <=> D-Glyceraldehyde 3-phosphate + Pyruvate (R05605, EC 4.1.2.14). Catalysed by 2-dehydro-3-deoxyphosphogluconate aldolase / (4S)-4-hydroxy-2-oxoglutarate aldolase: LGT42_007470.

## Reaction sequence 32
(1) Sulfate <=> Adenylyl sulfate. ATP + Sulfate <=> Diphosphate + Adenylyl sulfate (R00529, EC 2.7.7.4). Catalysed by sulfate adenylyltransferase subunit 1: cysN (LGT42_013460); sulfate adenylyltransferase subunit 2: cysD (LGT42_013465).
(2) Adenylyl sulfate <=> 3'-Phosphoadenylyl sulfate. ATP + Adenylyl sulfate <=> ADP + 3'-Phosphoadenylyl sulfate (R00509, EC 2.7.1.25). Catalysed by adenylylsulfate kinase: cysC (LGT42_011325).
(3) 3'-Phosphoadenylyl sulfate <=> Sulfite. Thioredoxin + 3'-Phosphoadenylyl sulfate <=> Thioredoxin disulfide + Sulfite + Adenosine 3',5'-bisphosphate (R02021, EC 1.8.4.8). Catalysed by phosphoadenosine phosphosulfate reductase: LGT42_013470.
(4) Sulfite <=> Hydrogen sulfide. Hydrogen sulfide + 3 NADP+ + 3 H2O <=> Sulfite + 3 NADPH + 3 H+ (R00858, EC 1.8.1.2). Catalysed by sulfite reductase (NADPH) flavoprotein alpha-component: LGT42_008630; sulfite reductase (NADPH) hemoprotein beta-component: LGT42_008635, LGT42_013440.

## Reaction sequence 33
(1) 3-Methyl-2-oxobutanoic acid + Acetyl-CoA <=> alpha-Isopropylmalate. alpha-Isopropylmalate + CoA <=> Acetyl-CoA + 3-Methyl-2-oxobutanoic acid + H2O (R01213, EC 2.3.3.13). Catalysed by 2-isopropylmalate synthase: leuA (LGT42_005015), LGT42_008425.
(2) alpha-Isopropylmalate => (2R,3S)-3-Isopropylmalate. alpha-Isopropylmalate <=> 2-Isopropylmaleate + H2O (R03968, EC 4.2.1.33). Catalysed by 3-isopropylmalate/(R)-2-methylmalate dehydratase large subunit: leuC (LGT42_003270); 3-isopropylmalate/(R)-2-methylmalate dehydratase small subunit: leuD (LGT42_007395). Then: (2R,3S)-3-Isopropylmalate <=> 2-Isopropylmaleate + H2O (R04001, EC 4.2.1.33). Catalysed by 3-isopropylmalate/(R)-2-methylmalate dehydratase large subunit: leuC; 3-isopropylmalate/(R)-2-methylmalate dehydratase small subunit: leuD.
(3) (2R,3S)-3-Isopropylmalate <=> 4-Methyl-2-oxopentanoate. (2R,3S)-3-Isopropylmalate + NAD+ <=> (2S)-2-Isopropyl-3-oxosuccinate + NADH + H+ (R04426, EC 1.1.1.85). Catalysed by 3-isopropylmalate dehydrogenase: leuB (LGT42_007400). Then: 4-Methyl-2-oxopentanoate + CO2 <=> (2S)-2-Isopropyl-3-oxosuccinate (R01652). Non-enzymatic.

## Reaction sequence 34
(1) Acetyl-CoA <=> Malonyl-CoA. ATP + Acetyl-CoA + HCO3- <=> ADP + Orthophosphate + Malonyl-CoA (R00742, EC 6.4.1.2). Catalysed by acetyl-CoA carboxylase, biotin carboxylase subunit: accC (LGT42_002185); acetyl-CoA carboxylase carboxyl transferase subunit alpha: LGT42_010535; acetyl-CoA carboxylase carboxyl transferase subunit beta: accD (LGT42_007435); acetyl-CoA carboxylase biotin carboxyl carrier protein: accB (LGT42_002190).
(2) Malonyl-CoA <=> Malonyl-[acyl-carrier protein]. Malonyl-CoA + Acyl-carrier protein <=> CoA + Malonyl-[acyl-carrier protein] (R01626, EC 2.3.1.39). Catalysed by [acyl-carrier-protein] S-malonyltransferase: fabD (LGT42_008560).

Name of this pathway: Metabolic pathways - Methylophaga pinxianii
KEGG pathway mpin01100
